output_orthofinder_from_sf301 (PaulineGHG/aucomana): L-lysine biosynthesis VI
Organism: an organism or community that the file does not name
6 reactions and 8 genes.

reaction | equation | compartment | EC | gene rule | PMID
aspartate-semialdehyde dehydrogenase | NADP+ + L-aspartate 4-semialdehyde + phosphate ⇌ L-aspartyl-4-phosphate + NADPH + H+ | cytosol | - | ECIAI1_3579 | -
aspartokinase III | L-aspartate + ATP → L-aspartyl-4-phosphate + ADP | cytosol | - | (ECIAI1_4149) or (ECIAI1_0002) or (ECIAI1_4249) | -
diaminopimelate epimerase | L,L-diaminopimelate ⇌ meso-diaminopimelate | cytosol | - | ECIAI1_4000 | -
diaminopimelate decarboxylase | meso-diaminopimelate + H+ → L-lysine + CO2 | cytosol | - | ECIAI1_2948 | -
dihydrodipicolinate synthase | pyruvate + L-aspartate 4-semialdehyde → (2S,4S)-4-hydroxy-2,3,4,5-tetrahydrodipicolinate + H2O + H+ | cytosol | - | ECIAI1_2529 | -
dihydrodipicolinate reductase | (2S,4S)-4-hydroxy-2,3,4,5-tetrahydrodipicolinate + NAD(P)H + H+ → (S)-2,3,4,5-tetrahydrodipicolinate + NAD(P)+ + H2O | cytosol | - | ECIAI1_0032 | -

Genes: ECIAI1_3579, ECIAI1_4149, ECIAI1_0002, ECIAI1_4249, ECIAI1_2948, ECIAI1_4000, ECIAI1_2529, ECIAI1_0032